Pathway: Tryptophan metabolism - Streptococcus agalactiae A909 (serotype Ia)
KEGG pathway sak00380
Organism: Streptococcus agalactiae A909 (serotype Ia) (Prokaryotes > Bacteria > Bacilli > Streptococcus)
Projected from a reference pathway through KEGG orthologs, so not all of it need apply to this organism.
Class: Metabolism > Amino acid metabolism

Reactions:
(Indol-3-yl)acetamide => Indole-3-acetate. (Indol-3-yl)acetamide + H2O <=> Indole-3-acetate + Ammonia (R03096, EC 3.5.1.4). Catalysed by amidase: SAK_1504, SAK_1626.
2-Oxoadipate => Glutaryl-CoA. 2-Oxoadipate + CoA + NAD+ <=> Glutaryl-CoA + CO2 + NADH + H+ (R01933, EC 1.2.1.-). Catalysed by dihydrolipoyl dehydrogenase: SAK_1004.
Acetoacetyl-CoA => Acetyl-CoA. 2 Acetyl-CoA <=> CoA + Acetoacetyl-CoA (R00238, EC 2.3.1.9). Catalysed by acetyl-CoA C-acetyltransferase: SAK_0568.
